AGORA2 Streptococcus mutans TCI 239, a genome-scale metabolic model of Streptococcus mutans TCI 239: subsystems with one or two reactions

Benzoate degradation
- 2-Hydroxymuconate ⇌ 4-Oxalocrotonate in the cytosol. 4-oxalocrotonate tautomerase (EC 5.3.2.6), encoded by KAK_RS0104885.
- 2-Carboxy-2,5-dihydro-5-oxofuran-2-acetate + H+ → 5-Oxo-4,5-dihydrofuran-2-acetate + CO2 in the cytosol. 4-carboxymuconolactone decarboxylase (EC 4.1.1.44), encoded by (WP_002275028.1 or KAK_RS0103035) or WP_002262054.1.

Zeatin biosynthesis
- ATP + Dimethylallyl diphosphate + H+ ⇌ Isopentenyladenosine-5-triphosphate + Diphosphate in the cytosol. 2-Isopentenyl-diphosphate:ATP delta2-isopentenyltransferase, encoded by KAK_RS0104330 or folP.
- ADP + Dimethylallyl diphosphate + H+ ⇌ Isopnetenyladenosine-5-diphosphate + Diphosphate in the cytosol. 2-Isopentenyl-diphosphate:ADP delta2-isopentenyltransferase, encoded by folP or KAK_RS0104330.

Aminobenzoate degradation
- 4-nitrophenyl phosphate(2-) + H2O → H+ + phosphate + 4-Hydroxynitrobenzene, p-Nitrophenol in the cytosol. 4-Nitrophenyl phosphate phosphohydrolase (EC 3.1.3.1, 3.1.3.2, 3.1.3.41), encoded by I6L88_RS05345.
- Benzamide + H2O → benzoate + Ammonium in the cytosol. Acylamide aminohydrolase (EC 3.5.1.4), encoded by KAK_RS0108540.

Steroid metabolism
- Acetyl-CoA + cortisol ⇌ CoA + Hydrocortisone acetate in the cytosol. Acetyl-CoA:cortisol O-acetyltransferase, encoded by WP_002265713.1.

Biotin metabolism
- 8-Amino-7-oxononanoate + S-Adenosyl-L-methionine ⇌ S-Adenosyl-4-methylthio-2-oxobutanoate + 7,8-Diaminononanoate in the cytosol. adenosylmethionine-8-amino-7-oxononanoate transaminase (EC 2.6.1.62), encoded by KAK_RS0101610.
- Holocarboxylase (biotin covalent bound to Lys residue of apoC) + ATP + Bicarbonate → ADP + Carboxybiotin-carboxyl-carrier protein + H+ + phosphate in the cytosol. biotin-carboxyl-carrier-protein:carbon-dioxide ligase (ADP-forming), encoded by (unknown gene and KAK_RS0107760 and KAK_RS0107750 and KAK_RS0107015) or WP_019313472.1.

Atrazine degradation
- Biuret + H2O ⇌ Allophanate + Ammonium in the cytosol. biuret amidohydrolase, encoded by WP_002263599.1 or KAK_RS0100640.
- Biuret + H2O + H+ ⇌ CO2 + Ammonium + Urea in the cytosol. Biuret amidohydrolase, encoded by KAK_RS0100640 or WP_002263599.1.

C5-branched dibasic acid metabolism
- (3S)-Citryl-CoA ⇌ Acetyl-CoA + H+ + Oxaloacetate in the cytosol. (3S)-citryl-CoA oxaloacetate-lyase (acetyl-CoA-forming), encoded by WP_019313704.1.
- 2-Oxobutanoate + CO2 ⇌ H+ + Methyloxaloacetate in the cytosol. methyloxaloacetate carboxy-lyase (2-oxobutanoate-forming), encoded by WP_002277988.1 or KAK_RS0104190.

Toluene degradation
- 4-Methylmuconolactone ⇌ 3-Methylmuconolactone in the cytosol. 4-Carboxymethyl-4-methylbut-2-en-1,4-olide methylmutase, encoded by WP_019313471.1.

Methane metabolism
- hydroxymethylglutathione + NAD+ ⇌ S-formylglutathionate(1-) + H+ + NADH in the cytosol. formaldehyde dehydrogenase (EC 1.1.1, 1.1.1.284), encoded by WP_002263486.1 or KAK_RS0100535.
- S-(hydroxymethyl)glutathione(1-) + NADP+ ⇌ S-formylglutathionate(1-) + H+ + NADPH in the cytosol. S-(hydroxymethyl)glutathione:NADP+ oxidoreductase (EC 1.1.1.284), encoded by KAK_RS0100535 or WP_002263486.1.

Bile acid metabolism
- Glycodeoxycholic Acid + H2O → deoxycholic acid + Glycine + H+ in the extracellular space. Glycodeoxycholate hydrolysis by bile salt hydrolase (EC 3.5.1.24), encoded by KAK_RS0103085 or WP_002269097.1 or I6L88_RS05615.
- H2O + Taurodeoxycholic acid → deoxycholic acid + Taurine in the extracellular space. Taurodeoxycholate hydrolysis by bile salt hydrolase (EC 3.5.1.24), encoded by I6L88_RS05615 or WP_002269097.1 or KAK_RS0103085.

tRNA Charging
- L-Glutamyl-tRNA(Glu) + H+ + NADPH → L-Glutamate 1-semialdehyde + NADP+ + tRNA (Glu) in the cytosol. glutamyl-tRNA reductase (EC 1.2.1.70), no gene assigned.
- ATP + L-glutamate + tRNA (Glu) → AMP + L-Glutamyl-tRNA(Glu) + Diphosphate in the cytosol. Glutamyl-tRNA synthetase (EC 6.1.1.17), encoded by KAK_RS0101365.

Geraniol degradation
- H2O + NAD+ + trans-Citral ⇌ Geranic acid + 2 H+ + NADH in the cytosol. geranial:NAD+ oxidoreductase, encoded by KAK_RS0104420 or I6L88_RS04405.

Biosynthesis of siderophore group nonribosomal peptides
- H2O + Isochorismate → 2,3-Dihydro-2,3-dihydroxybenzoate + Pyruvate in the cytosol. isochorismatase (EC 3.3.2.1), encoded by WP_002265790.1 or WP_019313725.1.

Histone phosphorylation
- Protein serine ⇌ [Protein]-D-serine in the cytosol. [Protein]-L-serine epimerase, encoded by KAK_RS0107670 or racE.
- ATP + Protein histidine → ADP + H+ + Protein N-pros-phosphohistidine in the cytosol. ATP:protein-L-histidine N(pi)-phosphotransferase, encoded by KAK_RS0105810 or WP_019319314.1 or KAK_RS0108730 or I6L88_RS00060.

Limonene and pinene degradation
- cis-2-Methyl-5-isopropylhexa-2,5-dienal + H2O + NAD+ ⇌ cis-2-Methyl-5-isopropylhexa-2,5-dienoic acid + 2 H+ + NADH in the cytosol. cis-2-Methyl-5-isopropylhexa-2,5-dienal dehydrogenase, encoded by I6L88_RS04405 or KAK_RS0104420.
- H2O + NAD+ + trans-2-Methyl-5-isopropylhexa-2,5-dienal ⇌ 2 H+ + NADH + trans-2-Methyl-5-isopropylhexa-2,5-dienoic acid in the cytosol. trans-2-Methyl-5-isopropylhexa-2,5-dienal dehydrogenase, encoded by I6L88_RS04405 or KAK_RS0104420.

Primary amine metabolism
- H2O + N-Methyl-2-oxoglutaramate ⇌ 2-Oxoglutarate + methylammonium in the cytosol. N-Methyl-2-oxoglutaramate methylamidohydrolase, encoded by WP_019313636.1 or KAK_RS0103155.

Cyanoamino acid metabolism
- (Z)-Phenylacetaldehyde oxime ⇌ Benzyl cyanide + H2O in the cytosol. (Z)-phenylacetaldehyde-oxime hydro-lyase, encoded by WP_002264942.1 or KAK_RS0108135.

Oxidative phosphorylation
- H2O + Diphosphate → H+ + 2 phosphate in the cytosol. Inorganic Diphosphatase (EC 3.6.1.1), encoded by WP_002268074.1 or KAK_RS0107520.

Lipoate metabolism
- ATP + Lipoate ⇌ lipoyl-AMP(1-) + Diphosphate in the cytosol. RE1944 (EC 2.3.1.65), encoded by KAK_RS0100585.

Carbon fixation in photosynthetic organisms
- H2O + Sedoheptulose 1,7-bisphosphate → phosphate + Sedoheptulose 7-phosphate in the cytosol. Sedoheptulose 1,7-bisphosphate 1-phosphohydrolase, encoded by KAK_RS0106615.

Selenoamino acid metabolism
- H2O + Se-Adenosylselenohomocysteine → Adenosine + Selenohomocysteine in the cytosol. Se-Adenosylselenohomocysteine Hydrolase (EC 3.3.1.1), encoded by WP_002265790.1 or WP_019313725.1.

ROS detoxification
- 2 H+ + 2 superoxide → Hydrogen peroxide + O2 in the cytosol. Superoxide Dismutase (EC 1.15.1.1), encoded by KAK_RS0102780.
- Hydrogen peroxide + Reduced thioredoxin → 2 H2O + Oxidized thioredoxin in the cytosol. hydrogen peroxide reductase (thioredoxin) (EC 1.11.1.7), encoded by I6L88_RS03630 or KAK_RS0108295.

Taurine and hypotaurine metabolism
- H2O + Hypotaurine + NAD+ ⇌ H+ + NADH + Taurine in the cytosol. Hypotaurine:NAD+ Oxidoreductase, encoded by gorA.
- L-arginine + Taurine ⇌ Ornithine + Taurocyamine in the cytosol. L-arginine:taurine amidinotransferase, encoded by KAK_RS0102150.

Others
- ATP + Dephospho-CoA + H+ ⇌ Adenine + 2-(5-triphosphoribosyl)-3-dephospho-CoA in the cytosol. triphosphoribosyl-dephospho-CoA synthase, encoded by KAK_RS0107460 or WP_002266834.1 or KAK_RS0103815.

CoA catabolism
- N-[(R)-pantothenoyl]-L-cysteinate + ATP ⇌ N-((R)-4-Phosphopantothenoyl)-L-cysteine + ADP + H+ in the cytosol. ATP:Pantothenate 4-Phosphotransferase (EC 2.7.1.33), encoded by KAK_RS0105060.

Bile acid synthesis
- NAD+ + 5beta-cholestane-3alpha,7alpha,26-triol ⇌ H+ + NADH + 3alpha,7alpha-dihydroxy-5beta-cholestan-26-al in the cytosol. Alcohol Dehydrogenase Bile Acid Biosynthesis, encoded by KAK_RS0108290 or KAK_RS0100655.